Pathway: Photosynthesis - antenna proteins - Leptolyngbya sp. O-77
KEGG pathway let00196
Organism: Leptolyngbya sp. O-77 (Prokaryotes > Bacteria > Cyanobacteriota > Leptolyngbya)
Projected from a reference pathway through KEGG orthologs, so not all of it need apply to this organism.
Class: Metabolism > Energy metabolism

The chlorophyll-binding subunits of photosystems I and II are internal antenna light-harvesting proteins of oxygenic photosynthesis. The antenna proteins that exist in phycobilisomes in cyanobacteria and light-harvesting chlorophyll protein complexes in green plants act as peripheral antenna systems, enabling more efficient absorption of light energy.

Genes
- apcA (O77CONTIG1_02541): Allophycocyanin alpha chain [K02092]
- apcB (O77CONTIG1_02540): Allophycocyanin beta chain [K02093]
- apcC (O77CONTIG1_02539): Phycobilisome 7.8 kDa linker polypeptide, allophycocyanin-associated, core [K02094]
- apcD_1 (O77CONTIG1_00348): Allophycocyanin subunit alpha-B [K02095]
- apcE_2 (O77CONTIG1_01902): Phycobiliprotein ApcE [K02096]
- apcD_2 (O77CONTIG1_02560): Phycobiliprotein beta chain [K02097]
- cpcA (O77CONTIG1_02228): C-phycocyanin alpha chain [K02284]
- cpcB_1 (O77CONTIG1_02229): C-phycocyanin beta chain [K02285]
- cpcC (O77CONTIG1_02226): Phycobilisome 32.1 kDa linker polypeptide, phycocyanin-associated, rod [K02286]
- cpcC2 (O77CONTIG1_02227): Phycobilisome 32.1 kDa linker polypeptide, phycocyanin-associated, rod 2 [K02286]
- cpcD (O77CONTIG1_02225): Phycobilisome 8.9 kDa linker polypeptide, phycocyanin-associated, rod [K02287]
- cpcE (O77CONTIG1_02224): Phycocyanobilin lyase subunit alpha [K02288; EC 4.4.1.32]
- cpcF (O77CONTIG1_02223): Phycocyanobilin lyase subunit beta [K02289; EC 4.4.1.32]
- cpcG4_1 (O77CONTIG1_02219): Phycobilisome rod-core linker polypeptide CpcG4 [K02290]
- cpcG4_2 (O77CONTIG1_02220): Phycobilisome rod-core linker polypeptide CpcG4 [K02290]
- cpcG2 (O77CONTIG1_02221): Phycobilisome rod-core linker polypeptide CpcG2 [K02290]
- cpcG1 (O77CONTIG1_02222): Phycobilisome rod-core linker polypeptide CpcG1 [K02290]
- apcE_1 (O77CONTIG1_00786): Phycobiliprotein ApcE [K05378]
